Organism: Caenorhabditis elegans
Category: Metabolite Pathway / Metabolic

Description:
Phosphatidylcholines (PC) are a class of phospholipids that incorporate a phosphocholine headgroup into a diacylglycerol backbone. They are the most abundant phospholipid in eukaryotic cell membranes and has both structural and signalling roles. In eukaryotes, there exist two phosphatidylcholine biosynthesis pathways: the Kennedy pathway and the methylation pathway. The Kennedy pathway begins with the direct phosphorylation of free choline into phosphocholine followed by conversion into CDP-choline and subsequently phosphatidylcholine. It is the major synthesis route in animals. In the visualization, all enzymes that are dark green in colour are membrane-localized. The first reaction of the Kennedy pathway involves the cytosol-localized enzyme choline/ethanolamine kinase catalyzing the conversion of choline into phosphocholine. Second, choline-phosphate cytidylyltransferase, localized to the endoplasmic reticulum membrane, catalyzes the conversion of phosphocholine to CDP-choline. Last, choline/ethanolaminephosphotransferase catalyzes phosphatidylcholine biosynthesis from CDP-choline. It requires either magnesium or manganese ions as cofactors. A parallel Kennedy pathway forms phosphatidylethanolamine from ethanolamine. Phosphatidylethanolamines (PE) are a class of phospholipids that incorporate a phosphoric acid headgroup into a diacylglycerol backbone. They are the second most abundant phospholipid in eukaryotic cell membranes, and contrary to phosphatidylcholine, they are concentrated with phosphatidylserine in the cell membrane's inner leaflet. Phosphatidylethanolamine is also synthesized from phosphatidylserine at the mitochondrial inner membrane by phosphatidylserine decarboxylase. Phosphatidylserine, itself, is synthesized using a base-exchange reaction with phosphatidylcholine. This reaction is catalyzed by phosphatidylserine synthase which is located in the endoplasmic reticulum membrane.

Steps:
1. Ethanolamine + Adenosine triphosphate => Adenosine diphosphate + Hydrogen Ion + O-Phosphoethanolamine; catalysed by Putative choline kinase B3 (ckb-3); EC 2.7.1.82
2. Cytidine triphosphate + O-Phosphoethanolamine => CDP-Ethanolamine + Pyrophosphate; catalysed by Phosphocholine CYtidylylTransferase (pcyt-2.1); EC 2.7.7.14
3. CDP-Ethanolamine + DG(20:0/20:4(5Z,8Z,11Z,14Z)/0:0) => Cytidine monophosphate + PE(20:0/20:4(5Z,8Z,11Z,14Z)); catalysed by Choline/EthanolaminePhosphoTransferase (cept-1)
4. Transport: PE(20:0/20:4(5Z,8Z,11Z,14Z)) [Endoplasmic Reticulum Membrane] => PE(20:0/20:4(5Z,8Z,11Z,14Z)) [Mitochondrial Inner Membrane]
5. Transport: PS(20:0/20:4(5Z,8Z,11Z,14Z)) [Endoplasmic Reticulum Membrane] => PS(20:0/20:4(5Z,8Z,11Z,14Z)) [Mitochondrial Inner Membrane]
6. PS(20:0/20:4(5Z,8Z,11Z,14Z)) => Carbon dioxide + PE(20:0/20:4(5Z,8Z,11Z,14Z)); catalysed by Phosphatidylserine decarboxylase proenzyme, mitochondrial (psd-1)
7. Choline + Adenosine triphosphate => Adenosine diphosphate + Phosphorylcholine; catalysed by Putative choline kinase B3 (ckb-3)
8. Cytidine triphosphate + Phosphorylcholine => CDP-Choline + Pyrophosphate; catalysed by Putative choline-phosphate cytidylyltransferase (pcyt-1); EC 2.7.7.15
9. CDP-Choline + DG(20:0/20:4(5Z,8Z,11Z,14Z)/0:0) => Cytidine monophosphate + Hydrogen Ion + PC(20:0/20:4(5Z,8Z,11Z,14Z)); catalysed by Choline/EthanolaminePhosphoTransferase (cept-1)
10. L-Serine + PC(20:0/20:4(5Z,8Z,11Z,14Z)) => PS(20:0/20:4(5Z,8Z,11Z,14Z)) + Choline; catalysed by PhosphatidylSerine SYnthase (pssy-1); EC 2.7.8.-

Proteins:
PhosphatidylSerine SYnthase (pssy-1, Q09643); Phosphocholine CYtidylylTransferase (pcyt-2.1, X5LPX5); Putative choline-phosphate cytidylyltransferase (pcyt-1, P49583); Phosphatidylserine decarboxylase proenzyme, mitochondrial (psd-1, Q10949); Choline/EthanolaminePhosphoTransferase (cept-1, G5EC09); Putative choline kinase B3 (ckb-3, P46560)

Metabolites:
Adenosine diphosphate; Adenosine triphosphate; CDP-Choline; CDP-Ethanolamine; Carbon dioxide; Choline; Cytidine monophosphate; Cytidine triphosphate; DG(20:0/20:4(5Z,8Z,11Z,14Z)/0:0); Ethanolamine; Hydrogen Ion; L-Serine; O-Phosphoethanolamine; PC(20:0/20:4(5Z,8Z,11Z,14Z)); PE(20:0/20:4(5Z,8Z,11Z,14Z)); PS(20:0/20:4(5Z,8Z,11Z,14Z)); Phosphorylcholine; Pyrophosphate

References:
PMID 28978773, PMID 26121959, PMID 9851916, PMID 12758145

Pathway: Phosphatidylcholine/Phosphatidylethanolamine Biosynthesis PC(20:0/20:4(5Z,8Z,11Z,14Z)) | PE(20:0/20:4(5Z,8Z,11Z,14Z)) (SMP0100257, PW101284)